D-Glutamine and D-glutamate metabolism in Carnobacterium maltaromaticum
Subsystem of Carnobacterium_maltaromaticum_S44_bc39_testmultiplegenomes (TheMEMOLab/SalmonMicrobialGenomeAtlas_SMGA), a genome-scale metabolic model of Carnobacterium maltaromaticum. It holds 3 reactions and 4 genes.
The model file names no subsystems; reactions are grouped by the subsystem or pathway that their identifiers have in BiGG, VMH, KEGG or MetaCyc, so a group may be only a fragment of its pathway.

1. glutamate racemase (R_rxn00193), EC 5.1.1.3
   L-Glutamate <=> D-Glutamate  (cytosol)
   Genes: Carnobacterium_maltaromaticum_S44_bc39__testmultiplegenomes.RAST.CDS.2563

2. UDP N acetylmuramoyl L alanine D glutamate ligaseADP forming (R_rxn02008), EC 6.3.2.9
   ATP + D-Glutamate + UDP-N-acetylmuramoyl-L-alanine => ADP + Phosphate + H+ + UDP-N-acetylmuramoyl-L-alanyl-D-glutamate  (cytosol)
   Genes: Carnobacterium_maltaromaticum_S44_bc39__testmultiplegenomes.RAST.CDS.1412

3. UDP N acetylmuramate L alanine ligase ADP forming (R_rxn02286), EC 6.3.2.8
   ATP + L-Alanine + UDP-N-acetylmuramate => ADP + Phosphate + H+ + UDP-N-acetylmuramoyl-L-alanine  (cytosol)
   Genes: Carnobacterium_maltaromaticum_S44_bc39__testmultiplegenomes.RAST.CDS.1351 or Carnobacterium_maltaromaticum_S44_bc39__testmultiplegenomes.RAST.CDS.1352

Genes: Carnobacterium_maltaromaticum_S44_bc39__testmultiplegenomes.RAST.CDS.2563, Carnobacterium_maltaromaticum_S44_bc39__testmultiplegenomes.RAST.CDS.1412, Carnobacterium_maltaromaticum_S44_bc39__testmultiplegenomes.RAST.CDS.1351, Carnobacterium_maltaromaticum_S44_bc39__testmultiplegenomes.RAST.CDS.1352